AGORA2 Escherichia coli PA7: Vitamin B2 metabolism
Organism: Escherichia coli PA7
14 reactions and 13 genes.

- D-ribulose 5-phosphate(2-) => 3,4-dihydroxy-2-butanone 4-phosphate + Formate + proton in the cytosol. 3,4-Dihydroxy-2-butanone-4-phosphate synthase (EC 4.1.99.12), encoded by 1005491.3.5082_6.peg. MetaNetX MNXR26412.
- 4-(1-D-Ribitylamino)-5-aminouracil + 3,4-dihydroxy-2-butanone 4-phosphate => 6,7-Dimethyl-8-(1-D-ribityl)lumazine + 2 Water + hydrogenphosphate in the cytosol. riboflavin synthase (EC 2.5.1.9), encoded by 1005491.3.1353_8.peg. MetaNetX MNXR82301.
- 2 6,7-Dimethyl-8-(1-D-ribityl)lumazine => 4-(1-D-Ribitylamino)-5-aminouracil + Riboflavin in the cytosol. riboflavin synthase (EC 2.5.1.9), encoded by 1005491.3.3351_10.peg. MetaNetX MNXR84099.
- ATP + Riboflavin => ADP + FMN + proton in the cytosol. Riboflavin Kinase (EC 2.7.1.26), encoded by 1005491.3.887_19_17.peg. KEGG R00549; MetaNetX MNXR103429.
- ATP + FMN + proton => Flavin adenine dinucleotide oxidized + Diphosphate in the cytosol. FMN Adenylyltransferase (EC 2.7.7.2), encoded by 1005491.3.887_19_17.peg. Rhea 17240; KEGG R00161; MetaNetX MNXR95501.
- FMN + proton + Nicotinamide adenine dinucleotide - reduced => Reduced FMN + Nicotinamide adenine dinucleotide in the cytosol. FMN reductase (EC 1.5.1.29), encoded by ECPA7_RS17810. MetaNetX MNXR69003.
- 2,5-Diamino-6-(ribosylamino)-4-(3H)-pyrimidinone 5-phosphate + Water + proton => 5-Amino-6-(5-phosphoribosylamino)uracil + Ammonium in the cytosol. diaminohydroxyphosphoribosylaminopryrimidine deaminase (25drapp) (EC 3.5.4.26), encoded by 1005491.3.1352_2_5.peg.
- 5-Amino-6-(5-phosphoribosylamino)uracil + proton + Nicotinamide adenine dinucleotide phosphate - reduced => 5-Amino-6-(5-phosphoribitylamino)uracil + Nicotinamide adenine dinucleotide phosphate in the cytosol. 5-amino-6-(5-phosphoribosylamino)uracil reductase (EC 1.1.1.193), encoded by 1005491.3.1352_2_5.peg. MetaNetX MNXR745.
- 5-Amino-6-(5-phosphoribitylamino)uracil + Water => 4-(1-D-Ribitylamino)-5-aminouracil + hydrogenphosphate in the cytosol. pyrimidine phosphatase (EC 3.1.3.-), no gene assigned. MetaNetX MNXR4352.
- 4 Fe2+ + 4 proton + O2 => 4 Fe3+ + 2 Water in the cytosol. Ferroxidase (EC 1.16.3.1), encoded by ECPA7_RS18455. MetaNetX MNXR2250.
- GTP + 3 Water => 2,5-Diamino-6-hydroxy-4-(5-phosphoribosylamino)-pyrimidine + Formate + 2 proton + Diphosphate in the cytosol. GTP cyclohydrolase II (EC 3.5.4.25), encoded by 1005491.3.2868.peg. MetaNetX MNXR2835.
- 2,5-Diamino-6-hydroxy-4-(5-phosphoribosylamino)-pyrimidine + Water + proton => 5-Amino-6-(5-phosphoribosylamino)uracil + Ammonium in the cytosol. diaminohydroxyphosphoribosylaminopyrimidine deaminase (EC 3.5.4.26), encoded by ECPA7_RS20550 and ECPA7_RS20550. MetaNetX MNXR82287.
- ATP + GTP => AMP + Guanosine 3-diphosphate 5-triphosphate + proton in the cytosol. GTP diphosphokinase (EC 2.7.6.5), encoded by ECPA7_RS05695 or ECPA7_RS25885. MetaNetX MNXR69192.
- Water + NMN => hydrogenphosphate + N-Ribosylnicotinamide in the cytosol. 5-Nucleotidase (dTMP) (EC 3.1.3.35, 3.1.3.5, 3.1.3.89), encoded by ECPA7_RS20215 or ECPA7_RS24615. MetaNetX MNXR15016.